reductive acetyl coenzyme A pathway I (homoacetogenic bacteria) in Faecalibacterium taiwanense
Subsystem of faecalibacterium_taiwanense (brovolia/bacmodel), a genome-scale metabolic model of Faecalibacterium taiwanense. It holds 3 reactions and 2 genes.

1. Formate:tetrahydrofolate ligase (ADP-forming), EC 6.3.4.3
   ATP + Formate + Tetrahydrofolate -> Phosphate + ADP + 10-Formyltetrahydrofolate  (cytosol)
   Genes: scaffold1_size448814_251

2. 5,10-Methenyltetrahydrofolate 5-hydrolase(decyclizing), EC 3.5.4.9
   H2O + 5-10-Methenyltetrahydrofolate <-> H+ + 10-Formyltetrahydrofolate  (cytosol)
   Genes: scaffold3_size318724_206

3. 5,10-methylenetetrahydrofolate:NADP+ oxidoreductase, EC 1.5.1.5
   NADP + 5-10-Methylenetetrahydrofolate <-> NADPH + 5-10-Methenyltetrahydrofolate  (cytosol)
   Genes: scaffold3_size318724_206

Genes: scaffold1_size448814_251, scaffold3_size318724_206